Nucleotides and nucleic acids in an organism or community that the file does not name
Subsystem of GCF_020709385.1 (pascalaldo/bigg_models_data), a genome-scale metabolic model of an organism or community that the file does not name. It holds 7 reactions and 3 genes.
The model file names no subsystems; reactions are grouped by the subsystem or pathway that their identifiers have in BiGG, VMH, KEGG or MetaCyc, so a group may be only a fragment of its pathway.

1. Deoxycytidine kinase (ADADir), EC 2.7.1.145, 2.7.1.213, 2.7.1.74
   ATP + Deoxycytidine => ADP + DCMP + H+  (cytosol)
   Genes: CLOINNGCF_020709385_04760

2. NAD kinase  GTP (NADK1), EC 2.7.1.23
   GTP + NAD+ => GDP + H+ + NADP+  (cytosol)
   Genes: CLOINNGCF_020709385_03325

3. NAD kinase  dATP (NADK2), EC 2.7.1.23
   DATP + NAD+ => DADP + H+ + NADP+  (cytosol)
   Genes: CLOINNGCF_020709385_03325

4. NAD kinase  dGTP (NADK3), EC 2.7.1.23
   DGTP + NAD+ => DGDP + H+ + NADP+  (cytosol)
   Genes: CLOINNGCF_020709385_03325

5. NAD kinase  dCTP (NADK4), EC 2.7.1.23
   DCTP + NAD+ => DCDP + H+ + NADP+  (cytosol)
   Genes: CLOINNGCF_020709385_03325

6. NAD kinase  dTTP (NADK5), EC 2.7.1.23
   DTTP + NAD+ => DTDP + H+ + NADP+  (cytosol)
   Genes: CLOINNGCF_020709385_03325

7. Phosphoribosylaminoimidazole synthetase (PRAIS_1), EC 6.3.3.1
   ATP + 2-(Formamido)-N1-(5-phospho-D-ribosyl)acetamidine => ADP + 5-amino-1-(5-phospho-D-ribosyl)imidazole + H+ + Phosphate  (cytosol)
   Genes: CLOINNGCF_020709385_03080